Transport of unknown mechanism in Helicobacter pylori
Subsystem of Helicobacter_pylori (ecoevolab/modelajemetabolico2026), a genome-scale metabolic model of Helicobacter pylori. It holds 4 reactions.
The model file names no subsystems; reactions are grouped by the subsystem or pathway that their identifiers have in BiGG, VMH, KEGG or MetaCyc, so a group may be only a fragment of its pathway.

Boundary reactions, extracellular space, leaves the system: Acetamide.
Boundary reactions, cytosol, both ways: Biotin.
Boundary reactions, extracellular space, both ways: (R)-Pantothenate; Thiamin.